1285585.0 (lanl/friendlyNets): Lysine biosynthesis
Organism: Megasphaera sp. BL7
13 reactions and 9 genes.
The model file names no subsystems; reactions are grouped by the subsystem or pathway that their identifiers have in BiGG, VMH, KEGG or MetaCyc, so a group may be only a fragment of its pathway.

reaction | equation | compartment | EC | gene rule | PMID
L-aspartate-4-semialdehyde hydro-lyase [adding pyruvate and cyclizing; (2S,4S)-4-hydroxy-2,3,4,5-tetrahydrodipicolinate-forming] | Pyruvate + L-Aspartate4-semialdehyde ⇌ (2S,4S)-4-Hydroxy-2,3,4,5-tetrahydrodipicolinate + H2O + H+ | cytosol | 4.3.3.7 | EPP17085.1 or EPP15487.1 | -
2,3,4,5-tetrahydrodipicolinate:NADP+ 4-oxidoreductase | H2O + NADP + tetrahydrodipicolinate ⇌ NADPH + H+ + (2S,4S)-4-Hydroxy-2,3,4,5-tetrahydrodipicolinate | cytosol | - | EPP17083.1 | -
2,3,4,5-tetrahydrodipicolinate:NAD+ 4-oxidoreductase | H2O + NAD + tetrahydrodipicolinate ⇌ NADH + H+ + (2S,4S)-4-Hydroxy-2,3,4,5-tetrahydrodipicolinate | cytosol | 1.17.1.8 | EPP17083.1 | -
rxn03012 | L-2-Amino-6-oxopimelate → H2O + H+ + tetrahydrodipicolinate | cytosol | 3.5.99.- | - | -
2,3,4,5-Tetrahydrodipicolinate:NADP+ oxidoreductase | NADP + tetrahydrodipicolinate ⇌ NADPH + H+ + Dihydrodipicolinate | cytosol | 1.3.1.26 | EPP17083.1 | -
Acetyl-CoA:L-2,3,4,5-tetrahydrodipicolinate N2-acetyltransferase | H2O + Acetyl-CoA + tetrahydrodipicolinate → CoA + L-2-Acetamido-6-oxopimelate | cytosol | 2.3.1.89 | - | -
Acetyl-L,L-diaminopimelate aminotransferase | L-2-Acetamido-6-oxopimelate + L-Glutamate → 2-Oxoglutarate + N-acetyl-LL-2,6-diaminopimelate | cytosol | 2.6.1.- | - | -
LL-2,6-diaminoheptanedioate:2-oxoglutarate aminotransferase | 2-Oxoglutarate + LL-2,6-Diaminopimelate → tetrahydrodipicolinate + H2O + L-Glutamate + H+ | cytosol | 2.6.1.83 | EPP16175.1 | -
N6-Acetyl-LL-2,6-diaminoheptanedioate amidohydrolase | N-acetyl-LL-2,6-diaminopimelate + H2O ⇌ Acetate + LL-2,6-Diaminopimelate | cytosol | 3.5.1.47 | EPP17236.1 or EPP17049.1 | -
LL-2,6-Diaminoheptanedioate 2-epimerase | LL-2,6-Diaminopimelate ⇌ meso-2,6-Diaminopimelate | cytosol | 5.1.1.7 | EPP16811.1 | -
meso-2,6-diaminoheptanedioate carboxy-lyase (L-lysine-forming) | H+ + meso-2,6-Diaminopimelate → CO2 + L-Lysine | cytosol | 4.1.1.20 | EPP16886.1 | -
UDP-N-acetylmuramoyl-L-alanyl-D-glutamate:(L)-meso-2,6-diaminoheptanedioate gamma-ligase (ADP-forming) | ATP + meso-2,6-Diaminopimelate + UDP-N-acetylmuramoyl-L-alanyl-D-glutamate → ADP + Phosphate + H+ + UDP-N-acetylmuramoyl-L-alanyl-D-gamma-glutamyl-meso-2-6-diaminopimelate | cytosol | 6.3.2.13 | - | -
UDP-N-acetylmuramoyl-L-alanyl-D-glutamyl-meso-2,6-diaminoheptanedioate:D-alanyl-D-alanine ligase(ADP-forming) | ATP + Ala-Ala + UDP-N-acetylmuramoyl-L-alanyl-D-gamma-glutamyl-meso-2-6-diaminopimelate → ADP + Phosphate + H+ + UDP-N-acetylmuramoyl-L-alanyl-D-glutamyl-6-carboxy-L-lysyl-D-alanyl- D-alanine | cytosol | 6.3.2.10, 6.3.2.15 | EPP16993.1 | -